Pelagibacter_ubique_HTCC1062_SEED_model (yw595/SEED): Isoprenoid Biosynthesis
Organism: Candidatus Pelagibacter ubique HTCC1062
3 reactions and 2 genes.

1. MECDPDH
   NADH + H+ + 2-C-methyl-D-erythritol2-4-cyclodiphosphate -> H2O + NAD + 1-Hydroxy-2-methyl-2-butenyl 4-diphosphate  (cytosol)
   Genes: peg.882

2. 1-hydroxy-2-methyl-2-(E)-butenyl 4-diphosphate reductase (ipdp), EC 1.17.1.2
   NADH + H+ + 1-Hydroxy-2-methyl-2-butenyl 4-diphosphate -> H2O + NAD + Isopentenyldiphosphate  (cytosol)
   Genes: peg.783

3. 1-hydroxy-2-methyl-2-(E)-butenyl 4-diphosphate reductase (dmpp), EC 1.17.1.2
   NADH + H+ + 1-Hydroxy-2-methyl-2-butenyl 4-diphosphate -> H2O + NAD + DMAPP  (cytosol)
   Genes: peg.783